1262894.0 (lanl/friendlyNets): Nicotinate and nicotinamide metabolism
Organism: Eubacterium sp. CAG:841
9 reactions and 6 genes.
The model file names no subsystems; reactions are grouped by the subsystem or pathway that their identifiers have in BiGG, VMH, KEGG or MetaCyc, so a group may be only a fragment of its pathway.

1. Nicotinamide ribonucleotide phosphohydrolase, EC 3.1.3.5
   Nicotinamide ribonucleotide + H2O → N-Ribosylnicotinamide + Phosphate  (cytosol)
   Genes: CDE18382.1

2. N-Ribosylnicotinamide:orthophosphate ribosyltransferase, EC 2.4.2.1
   Phosphate + N-Ribosylnicotinamide ⇌ Nicotinamide + H+ + Ribose 1-phosphate  (cytosol)
   Genes: CDE19359.1

3. Nicotinate D-ribonucleoside:orthophosphate ribosyltransferase, EC 2.4.2.1
   Phosphate + Nicotinate D-ribonucleoside ⇌ Niacin + H+ + Ribose 1-phosphate  (cytosol)
   Genes: CDE19359.1

4. Nicotinate D-ribonucleotide:diphosphate phosphoribosyltransferase, EC 2.4.2.11
   PRPP + Niacin → PPi + Nicotinate ribonucleotide  (cytosol)

5. Nicotinate D-ribonucleotide phosphohydrolase, EC 3.1.3.5
   Nicotinate ribonucleotide + H2O → Nicotinate D-ribonucleoside + Phosphate  (cytosol)
   Genes: CDE18382.1 or CDE20063.1

6. Nicotinamide-D-ribonucleotide amidohydrolase, EC 3.5.1.42
   H2O + Nicotinamide ribonucleotide ⇌ NH3 + Nicotinate ribonucleotide  (cytosol)
   Genes: CDE17684.1

7. ATP:NAD+ 2'-phosphotransferase, EC 2.7.1.23
   ATP + NAD → NADP + ADP + H+  (cytosol)
   Genes: CDE17840.1

8. L-aspartate:oxygen oxidoreductase, EC 1.4.3.16
   O2 + L-Aspartate → Iminoaspartate + H2O2 + H+  (cytosol)
   Genes: CDE20100.1

9. ATP:nicotinamide-nucleotide adenylyltransferase, EC 2.7.7.1, 2.7.7.18
   ATP + Nicotinamide ribonucleotide → NAD + PPi  (cytosol)

Genes: CDE18382.1, CDE20063.1, CDE17684.1, CDE19359.1, CDE17840.1, CDE20100.1